Pathway: Caprolactam degradation - Salmonella enterica subsp. enterica serovar Typhimurium var. 5- CFSAN001921
KEGG pathway setc00930
Organism: Salmonella enterica subsp. enterica serovar Typhimurium var. 5- CFSAN001921 (Prokaryotes > Bacteria > Enterobacteria > Salmonella)
Genes are placed on KEGG's reference pathway by orthology. The organism may not use every step.
Class: Metabolism > Xenobiotics biodegradation and metabolism

Reactions:
* 5-Carboxy-2-pentenoyl-CoA => (3S)-3-Hydroxyadipyl-CoA. 5-Carboxy-2-pentenoyl-CoA + H2O <=> (3S)-3-Hydroxyadipyl-CoA (R06942, EC 4.2.1.17). Catalysed by 3-hydroxyacyl-CoA dehydrogenase / enoyl-CoA hydratase / 3-hydroxybutyryl-CoA epimerase: fadJ (CFSAN001921_04845); 3-hydroxyacyl-CoA dehydrogenase / enoyl-CoA hydratase / 3-hydroxybutyryl-CoA epimerase / enoyl-CoA isomerase: fadB (CFSAN001921_20515).
* (3S)-3-Hydroxyadipyl-CoA => 3-Oxoadipyl-CoA. (3S)-3-Hydroxyadipyl-CoA + NAD+ <=> 3-Oxoadipyl-CoA + NADH + H+ (R06941, EC 1.1.1.35). Catalysed by 3-hydroxyacyl-CoA dehydrogenase / enoyl-CoA hydratase / 3-hydroxybutyryl-CoA epimerase: fadJ; 3-hydroxyacyl-CoA dehydrogenase / enoyl-CoA hydratase / 3-hydroxybutyryl-CoA epimerase / enoyl-CoA isomerase: fadB.
